AGORA2 Escherichia coli O145 H28 str 4865 96: Glycolysis/gluconeogenesis
Organism: Escherichia coli O145 H28 str 4865 96
33 reactions and 40 genes.

1. 6-phospho-beta-glucosidase, EC 3.2.1.86
   Water + Salicin 6-phosphate -> 2-(Hydroxymethyl)phenol + D-Glucose 6-phosphate  (cytosol)
   Genes: DC23_RS08710
   MetaNetX MNXR68225

2. alpha-D-Glucose 6-phosphate ketol-isomerase, EC 5.3.1.9
   D-Glucose 6-phosphate <-> beta-D-glucose 6-phosphate  (cytosol)
   Genes: DC23_RS14665
   MetaNetX MNXR69084

3. beta-D-Glucose 6-phosphate ketol-isomerase, EC 5.3.1.9
   beta-D-glucose 6-phosphate <-> D-Fructose 6-phosphate  (cytosol)
   Genes: DC23_RS14665
   MetaNetX MNXR82946

4. Phosphofructokinase, EC 2.7.1.11
   ATP + D-Fructose 6-phosphate -> ADP + D-Fructose 1,6-bisphosphate + proton  (cytosol)
   Genes: 1078035.3.1328_22.peg or 1078035.3.1643_23.peg
   MetaNetX MNXR102507

5. Fructose-Bisphosphate Aldolase, EC 4.1.2.13
   D-Fructose 1,6-bisphosphate <-> Dihydroxyacetone phosphate + Glyceraldehyde 3-phosphate  (cytosol)
   Genes: 1078035.3.2191_4.peg or 1078035.3.403_5.peg or 1078035.3.4250_5.peg
   Rhea 14732; KEGG R01068; MetaNetX MNXR99459

6. Triose-Phosphate Isomerase, EC 5.3.1.1
   Dihydroxyacetone phosphate <-> Glyceraldehyde 3-phosphate  (cytosol)
   Genes: 1078035.3.1332_45.peg
   KEGG R01015; MetaNetX MNXR104918

7. Glyceraldehyde-3-Phosphate Dehydrogenase, EC 1.2.1.12, 1.2.1.59
   Glyceraldehyde 3-phosphate + Nicotinamide adenine dinucleotide + hydrogenphosphate <-> 3-Phospho-D-glyceroyl phosphate + proton + Nicotinamide adenine dinucleotide - reduced  (cytosol)
   Genes: 1078035.3.111_11.peg
   Rhea 10303; KEGG R01061; MetaNetX MNXR100040

8. Acylphosphatase, EC 3.6.1.7
   3-Phospho-D-glyceroyl phosphate + Water -> 3-Phospho-D-glycerate + proton + hydrogenphosphate  (cytosol)
   Genes: DC23_RS11655
   KEGG R01515; MetaNetX MNXR95410

9. Phosphoglycerate Kinase, EC 2.7.2.3
   3-Phospho-D-glycerate + ATP <-> 3-Phospho-D-glyceroyl phosphate + ADP  (cytosol)
   Genes: 1078035.3.4251_30.peg
   Rhea 14804; KEGG R01512; MetaNetX MNXR102538

10. Phosphoglycerate Mutase, EC 5.4.2.1, 5.4.2.11, 5.4.2.12
   D-Glycerate 2-phosphate <-> 3-Phospho-D-glycerate  (cytosol)
   Genes: 1078035.3.4701_33.peg or 1078035.3.471_33.peg
   Rhea 15904; KEGG R01518; MetaNetX MNXR102547

11. Fructose-Bisphosphatase, EC 3.1.3.11
   D-Fructose 1,6-bisphosphate + Water -> D-Fructose 6-phosphate + hydrogenphosphate  (cytosol)
   Genes: 1078035.3.1338_10.peg or 1078035.3.2321_8.peg or 1078035.3.4260_10.peg
   MetaNetX MNXR99465

12. Glucose-6-Phosphate Isomerase, EC 5.3.1.9
   D-Glucose 6-phosphate <-> D-Fructose 6-phosphate  (cytosol)
   Genes: 1078035.3.913_27.peg
   MetaNetX MNXR102535

13. phosphoglucomutase, EC 5.4.2.2
   beta D-Glucose 1-phosphate <-> beta-D-glucose 6-phosphate  (cytosol)
   Genes: DC23_RS02780
   MetaNetX MNXR6562

14. Phosphoglucomutase, EC 5.4.2.2, 5.4.2.5, 5.4.2.8
   D-Glucose 1-phosphate <-> D-Glucose 6-phosphate  (cytosol)
   Genes: DC23_RS03500
   KEGG R08639; MetaNetX MNXR102548

15. Salicin 6 phosphate glucohydrolase, EC 3.2.1.86
   Water + Salicin 6-phosphate -> 2-(Hydroxymethyl)phenol + beta-D-glucose 6-phosphate  (cytosol)
   Genes: DC23_RS13965 or DC23_RS08710
   MetaNetX MNXR54928

16. Arbutin 6-phosphate glucohydrolase, EC 3.2.1.86
   Arbutin 6-phosphate + Water -> D-Glucose 6-phosphate + Hydroquinone  (cytosol)
   Genes: DC23_RS08710
   MetaNetX MNXR80352

17. Arbutin 6-phosphate glucohydrolase, EC 3.2.1.86
   Arbutin 6-phosphate + Water -> beta-D-glucose 6-phosphate + Hydroquinone  (cytosol)
   Genes: DC23_RS13965 or DC23_RS08710
   MetaNetX MNXR79708

18. Acetyl Coenzyme A Synthetase, EC 6.2.1.1
   Acetate + ATP + Coenzyme A -> Acetyl-CoA + AMP + Diphosphate  (cytosol)
   Genes: DC23_RS14440
   Rhea 23179; KEGG R00235; MetaNetX MNXR95413

19. pyruvate dehydrogenase (dihydrolipoamide) reversible, EC 2.3.1.12
   S-Acetyldihydrolipoamide + Coenzyme A <-> Acetyl-CoA + dihydrolipoamide  (cytosol)
   Genes: DC23_RS20110
   MetaNetX MNXR55828

20. pyruvate dehydrogenase (dihydrolipoamide dehydrogenase), EC 1.8.1.4
   dihydrolipoamide + Nicotinamide adenine dinucleotide -> proton + lipoamide + Nicotinamide adenine dinucleotide - reduced  (cytosol)
   Genes: DC23_RS20115 or DC23_RS20115 or DC23_RS13445
   MetaNetX MNXR55548

21. alcohol dehydrogenase (ethanol), EC 1.1.1.1, 1.1.1.71
   Ethanol + Nicotinamide adenine dinucleotide <-> Acetaldehyde + proton + Nicotinamide adenine dinucleotide - reduced  (cytosol)
   Genes: DC23_RS18035 or DC23_RS10435 or DC23_RS15330 or DC23_RS21020 or DC23_RS02195
   Rhea 25293; KEGG R00754; MetaNetX MNXR95725

22. 6-phospho-beta-glucosidase, EC 3.2.1.86
   6-Phospho-beta-D-glucosyl-(1,4)-D-glucose + Water -> D-Glucose 6-phosphate + D-glucose  (cytosol)
   Genes: DC23_RS08710
   MetaNetX MNXR93692

23. aldose 1-epimerase (glucose), reversible, EC 5.1.3.3
   beta D-glucose <-> D-glucose  (cytosol)
   Genes: DC23_RS03185
   MetaNetX MNXR93728

24. Hexokinase (D-Glucose:ATP), EC 2.7.1.1, 2.7.1.2
   ATP + D-glucose -> ADP + D-Glucose 6-phosphate + proton  (cytosol)
   Genes: DC23_RS16825
   Rhea 17828; KEGG R00299; MetaNetX MNXR100612

25. Enolase, EC 4.2.1.11
   D-Glycerate 2-phosphate <-> Water + Phosphoenolpyruvate  (cytosol)
   Genes: 1078035.3.2968_3.peg
   Rhea 10167; KEGG R00658; MetaNetX MNXR97932

26. Pyruvate Kinase, EC 2.7.1.40
   ADP + proton + Phosphoenolpyruvate -> ATP + Pyruvate  (cytosol)
   Genes: 1078035.3.1594_36.peg or 1078035.3.1788_36.peg
   Rhea 18160; KEGG R00200; MetaNetX MNXR103371

27. L-Lactate Dehydrogenase, EC 1.1.1.27
   L-lactate + Nicotinamide adenine dinucleotide <-> proton + Nicotinamide adenine dinucleotide - reduced + Pyruvate  (cytosol)
   Genes: DC23_RS10795
   Rhea 23447; KEGG R00703; MetaNetX MNXR101040

28. phosphoenolpyruvate synthase, EC 2.7.9.2
   ATP + Water + Pyruvate -> AMP + 2 proton + Phosphoenolpyruvate + hydrogenphosphate  (cytosol)
   Genes: DC23_RS23600
   MetaNetX MNXR4414

29. fructose-1-phosphate kinase, EC 2.7.1.56
   ATP + D-Fructose 1-phosphate -> ADP + D-Fructose 1,6-bisphosphate + proton  (cytosol)
   Genes: unknown gene and DC23_RS17780
   MetaNetX MNXR2301

30. Glucose-1-phosphatase, irreversible
   D-Glucose 1-phosphate + Water -> D-glucose + hydrogenphosphate  (cytosol)
   Genes: DC23_RS05225

31. glucose-1-phosphate adenylyltransferase, EC 2.7.7.27
   ATP + D-Glucose 1-phosphate + proton -> ADP alpha-D-glucoside(2-) + Diphosphate  (cytosol)
   Genes: unknown gene and DC23_RS18945
   MetaNetX MNXR33815

32. ATPD-glucose 6-phosphotransferase, EC 2.7.1.1
   ATP + beta D-glucose -> ADP + beta-D-glucose 6-phosphate + proton  (cytosol)
   Genes: DC23_RS16825
   MetaNetX MNXR5673

33. Phosphofructokinase, EC 2.7.1.11
   ATP + D-Tagatose 6-phosphate -> ADP + proton + D-Tagatose 1,6-biphosphate  (cytosol)
   Genes: (DC23_RS17780 and unknown gene) or DC23_RS12930
   MetaNetX MNXR4173

Genes: DC23_RS08710, DC23_RS13965, DC23_RS14440, DC23_RS11655, DC23_RS18035, DC23_RS10435, DC23_RS15330, DC23_RS21020, DC23_RS02195, 1078035.3.2968_3.peg, 1078035.3.2191_4.peg, 1078035.3.403_5.peg, 1078035.3.4250_5.peg, 1078035.3.1338_10.peg, 1078035.3.2321_8.peg, 1078035.3.4260_10.peg, DC23_RS17780, DC23_RS05225, DC23_RS14665, DC23_RS03185, 1078035.3.111_11.peg, DC23_RS18945, DC23_RS16825, DC23_RS10795, DC23_RS20110, DC23_RS20115, DC23_RS13445, 1078035.3.1328_22.peg, 1078035.3.1643_23.peg, DC23_RS12930, 1078035.3.913_27.peg, 1078035.3.4251_30.peg, 1078035.3.4701_33.peg, 1078035.3.471_33.peg, DC23_RS03500, DC23_RS02780, DC23_RS23600, 1078035.3.1594_36.peg, 1078035.3.1788_36.peg, 1078035.3.1332_45.peg